# Arginine biosynthesis - Streptococcus agalactiae ILRI005
KEGG pathway sagi00220
Organism: Streptococcus agalactiae ILRI005 (Prokaryotes > Bacteria > Bacilli > Streptococcus)
Derived from the reference map by orthology, which does not show that the pathway is active here.
Class: Metabolism > Amino acid metabolism

## Arginine biosynthesis, ornithine => arginine (module M00844, complete in this genome)
Step 1: Carbamoyl phosphate + L-Ornithine => L-Citrulline. Carbamoyl phosphate + L-Ornithine <=> Orthophosphate + L-Citrulline (R01398, EC 2.1.3.3). Catalysed by ornithine carbamoyltransferase: MSA_21760, MSA_22430.
Step 2: L-Citrulline + L-Aspartate => N-(L-Arginino)succinate. ATP + L-Citrulline + L-Aspartate <=> AMP + Diphosphate + N-(L-Arginino)succinate (R01954, EC 6.3.4.5). Catalysed by argininosuccinate synthase: MSA_1890.
Step 3: N-(L-Arginino)succinate => L-Arginine + Fumarate. N-(L-Arginino)succinate <=> Fumarate + L-Arginine (R01086, EC 4.3.2.1). Catalysed by argininosuccinate lyase: MSA_1900.

## Ornithine-ammonia cycle (module M00978, partly present)
Step 1: Ammonia => L-Glutamine. ATP + L-Glutamate + Ammonia <=> ADP + Orthophosphate + L-Glutamine (R00253, EC 6.3.1.2). Catalysed by glutamine synthetase: MSA_18940.
Step 2: L-Glutamine => Carbamoyl phosphate. 2 ATP + L-Glutamine + HCO3- + H2O <=> 2 ADP + Orthophosphate + L-Glutamate + Carbamoyl phosphate (R00575, EC 6.3.5.5). Catalysed by carbamoyl-phosphate synthase large subunit: MSA_11650, MSA_14850; carbamoyl-phosphate synthase small subunit: MSA_11660, MSA_14860.
Step 3: Carbamoyl phosphate => L-Citrulline. Reaction R01398 (MSA_21760, MSA_22430), as in step 1 of module M00844.
Step 4: L-Citrulline => N-(L-Arginino)succinate. Reaction R01954 (MSA_1890), as in step 2 of module M00844.
Step 5: N-(L-Arginino)succinate => L-Arginine. Reaction R01086 (MSA_1900), as in step 3 of module M00844.
Step 6: L-Arginine => CO2 + Ammonia. Reaction R13308. No gene is listed for this step.

## Further reactions
- Ammonia <=> Carbamoyl phosphate. ATP + Ammonia + HCO3- <=> ADP + Carbamoyl phosphate + H2O (R00150, EC 2.7.2.2). Catalysed by carbamate kinase: MSA_21750, MSA_22450.
- L-Glutamate <=> Ammonia. L-Glutamate + NADP+ + H2O <=> 2-Oxoglutarate + Ammonia + NADPH + H+ (R00248, EC 1.4.1.4). Catalysed by glutamate dehydrogenase (NADP+): MSA_14560.
- L-Arginine <=> L-Citrulline. L-Arginine + H2O <=> L-Citrulline + Ammonia (R00552, EC 3.5.3.6). Catalysed by arginine deiminase: MSA_22410.
- L-Glutamine => Ammonia. L-Glutamine + H2O <=> L-Glutamate + Ammonia (R00256, EC 6.3.5.5). Catalysed by carbamoyl-phosphate synthase large subunit: MSA_11650, MSA_14850; carbamoyl-phosphate synthase small subunit: MSA_11660, MSA_14860.
- 2-Oxoglutarate => L-Glutamate. L-Alanine + 2-Oxoglutarate <=> Pyruvate + L-Glutamate (R00258, EC 2.6.1.2). Catalysed by alanine-synthesizing transaminase: MSA_18010.

## Compounds on the reference map, across all species
CO2; Ammonia; L-Glutamate; 2-Oxoglutarate; L-Aspartate; L-Arginine; L-Glutamine; L-Ornithine; Urea; Fumarate; Carbamoyl phosphate; HCO3-; L-Citrulline; N-Acetylornithine; N-Acetyl-L-glutamate; Urea-1-carboxylate; N-Acetyl-L-glutamate 5-semialdehyde; N-(L-Arginino)succinate; N-Acetyl-L-glutamate 5-phosphate; N-Acetyl-L-citrulline; LysW-L-glutamate; LysW-L-glutamyl 5-phosphate; LysW-L-glutamate 5-semialdehyde; LysW-L-ornithine

## Modules complete in this genome
- Arginine biosynthesis, ornithine => arginine (M00844)

## Related pathways
- Citrate cycle (TCA cycle); Pyrimidine metabolism; Alanine, aspartate and glutamate metabolism; Arginine and proline metabolism; D-Amino acid metabolism; Nitrogen metabolism
